One subsystem of Published model iMM1415, a genome-scale metabolic model of Mus musculus: 10 reactions and 17 genes.
The model file names no subsystems; reactions are grouped by the subsystem or pathway that their identifiers have in BiGG, VMH, KEGG or MetaCyc, so a group may be only a fragment of its pathway.

1. Fucokinase, EC 2.7.1.52
   ATP C10H12N5O13P3 + L-Fucose -> ADP C10H12N5O10P2 + L-Fucose 1-phosphate + H+  (cytosol)
   Genes: Fcsk

2. Fucose-1-phosphate guanylyltransferase, EC 2.7.7.30
   L-Fucose 1-phosphate + GTP C10H12N5O14P3 + H+ <-> GDP-L-fucose + Diphosphate  (cytosol)
   Genes: Fpgt

3. GDP-L-fucose synthase, EC 1.1.1.271
   GDP-4-dehydro-6-deoxy-D-mannose + H+ + NADPH -> GDP-L-fucose + NADP+  (cytosol)
   Genes: Gfus

4. D sorbitol reductase, EC 1.1.1.19, 1.1.1.2, 1.1.1.21
   D-Glucose + H+ + NADPH -> NADP+ + D-Sorbitol  (cytosol)
   Genes: Akr7a5 or Akr1a1 or Akr1b1 or Akr1a1

5. D sorbitol dehydrogenase  D fructose producing, EC 1.1.1.14, 1.1.1.15
   NAD+ + D-Sorbitol -> D-Fructose + H+ + NADH  (cytosol)
   Genes: Sord

6. Ketohexokinase, EC 2.7.1.3
   ATP C10H12N5O13P3 + D-Fructose -> ADP C10H12N5O10P2 + D-Fructose 1-phosphate + H+  (cytosol)
   Genes: Khk or Khk

7. D Fructose 1 phosphate D glyceraldehyde 3 phosphate lyase, EC 4.1.2.13
   D-Fructose 1-phosphate <-> Dihydroxyacetone phosphate + D-Glyceraldehyde  (cytosol)
   Genes: Aldoa or Aldoa or Aldoa or Aldob or Aldoc

8. Triokinase, EC 2.7.1.28
   ATP C10H12N5O13P3 + D-Glyceraldehyde -> ADP C10H12N5O10P2 + Glyceraldehyde 3-phosphate + H+  (cytosol)

9. Fructose 2 6 bisphosphate 2 phosphatase, EC 3.1.3.46
   D Fructose 2 6 bisphosphate C6H10O12P2 + H2O -> D-Fructose 6-phosphate + Phosphate  (cytosol)
   Genes: Fbp1 or Pfkfb4 or Pfkfb1 or Pfkfb3 or Pfkfb2 or Fbp2

10. 6 phosphofructo 2 kinase, EC 2.7.1.105
   ATP C10H12N5O13P3 + D-Fructose 6-phosphate -> ADP C10H12N5O10P2 + D Fructose 2 6 bisphosphate C6H10O12P2 + H+  (cytosol)
   Genes: Pfkfb4 or Pfkfb1 or Pfkfb3 or Pfkfb2

Genes: Fpgt, Aldoa, Aldob, Aldoc, Fbp1, Pfkfb4, Pfkfb1, Pfkfb3, Pfkfb2, Fbp2, Fcsk, Gfus, Khk, Sord, Akr7a5, Akr1a1, Akr1b1

Subsystem: Fructose and mannose metabolism